cob(II)yrinate a,c-diamide biosynthesis II (late cobalt incorporation) in an organism or community that the file does not name
Subsystem of bin1 (pavan-kumar-s/community_modelling), a genome-scale metabolic model of an organism or community that the file does not name. It holds 3 reactions and 2 genes.

reaction | equation | compartment | EC | gene rule | PMID
S-Adenosyl-L-methionine:uroporphyrin-III C-methyltransferase | 2 S-Adenosyl-L-methionine + UroporphyrinogenIII <=> H+ + 2 S-Adenosyl-homocysteine + Precorrin 2 | cytosol | 2.1.1.107 | NODE_2_177028_175664 or NODE_8_272527_271157 | -
S-adenosyl-L-methionine:uroporphyrinogen-III C-methyltransferase | S-Adenosyl-L-methionine + UroporphyrinogenIII <=> H+ + S-Adenosyl-homocysteine + Precorrin 1 | cytosol | 2.1.1.107 | NODE_2_177028_175664 or NODE_8_272527_271157 | -
S-adenosyl-L-methionine:precorrin-1 C-methyltransferase | S-Adenosyl-L-methionine + Precorrin 1 <=> S-Adenosyl-homocysteine + Precorrin 2 | cytosol | 2.1.1.107 | NODE_2_177028_175664 or NODE_8_272527_271157 | -